# De Novo Triacylglycerol Biosynthesis TG(10:0/a-21:0/a-15:0) (SMP0032022, PW032921)

Organism: Homo sapiens
Category: Metabolite Pathway / Metabolic

## Summary
A triglyceride (TG, triacylglycerol, TAG, or triacylglyceride) is an ester derived from glycerol and three fatty acids. Triglycerides are the main constituents of body fat in humans and other animals, as well as vegetable fat. They are also present in the blood to enable the bidirectional transference of adipose fat and blood glucose from the liver, and are a major component of human skin oils. (Wikipedia) De novo biosynthesis of triglycerides is also known as the phosphatidic acid pathway, and it is mainly associated with the liver and adipose tissue. All membrane-localized enzymes are coloured dark green in the image. First, dihydroxyacetone phosphate (or glycerone phosphate) from glycolysis is used by the cytosolic enzyme glycerol-3-phosphate dehydrogenase [NAD(+)] to synthesize sn-glycerol 3-phosphate. Second, the mitochondrial outer membrane enzyme glycerol-3-phosphate acyltransferase esterifies an acyl-group to the sn-1 position of sn-glycerol 3-phosphate to form 1-acyl-sn-glycerol 3-phosphate (lysophosphatidic acid or LPA). The next three steps are localized to the endoplasmic reticulum membrane. The enzyme 1-acyl-sn-glycerol-3-phosphate acyltransferase converts LPA into phosphatidic acid (1,2-diacyl-sn-glycerol 3-phosphate) by esterifying an acyl-group to the sn-2 position of the glycerol backbone. Next, magnesium-dependent phosphatidate phosphatase catalyzes the conversion of phosphatidic acid into diacylglycerol. Last, the enzyme diacylglycerol O-acyltransferase synthesizes triacylglycerol from diacylglycerol and a fatty acyl-CoA.

## Reactions and transport
1. NADH + Dihydroxyacetone phosphate + Hydrogen Ion => NAD + Glycerol 3-phosphate; catalyst: Glycerol-3-phosphate dehydrogenase [NAD(+)], cytoplasmic (GPD1)
2. Decanoyl-CoA + Glycerol 3-phosphate => Coenzyme A + LPA(10:0/0:0); catalyst: Glycerol-3-phosphate acyltransferase 1, mitochondrial (GPAM)
3. Anteisoheneicosanoyl-CoA + LPA(10:0/0:0) => Coenzyme A + PA(10:0/a-21:0); catalyst: 1-acyl-sn-glycerol-3-phosphate acyltransferase alpha (AGPAT1)
4. Water + PA(10:0/a-21:0) => DG(10:0/a-21:0/0:0) + Phosphate; catalyst: Phosphatidate phosphatase LPIN1 (LPIN1)
5. Anteisopentadecanoyl-CoA + DG(10:0/a-21:0/0:0) => Coenzyme A + TG(10:0/a-21:0/a-15:0); catalyst: Diacylglycerol O-acyltransferase 1 (DGAT1)

## Linked pathways
Glycolysis via Dihydroxyacetone phosphate

## Proteins
Glycerol-3-phosphate acyltransferase 1, mitochondrial (GPAM, Q9HCL2); Glycerol-3-phosphate dehydrogenase [NAD(+)], cytoplasmic (GPD1, P21695); 1-acyl-sn-glycerol-3-phosphate acyltransferase alpha (AGPAT1, Q99943); Diacylglycerol O-acyltransferase 1 (DGAT1, O75907); Phosphatidate phosphatase LPIN1 (LPIN1, Q14693)

## Metabolites
Anteisoheneicosanoyl-CoA; Anteisopentadecanoyl-CoA; Coenzyme A; DG(10:0/a-21:0/0:0); Decanoyl-CoA; Dihydroxyacetone phosphate; Glycerol 3-phosphate; Hydrogen Ion; LPA(10:0/0:0); NAD; NADH; PA(10:0/a-21:0); Phosphate; TG(10:0/a-21:0/a-15:0); Water

## References
PMID 18238778, PMID 21873652, PMID 16214399, PMID 8944226, PMID 24549054, PMID 7772607, PMID 14702039, PMID 17974005